One subsystem of Path2Models BMID000000142085, a genome-scale metabolic model of Salmonella enterica subsp. enterica serovar Heidelberg str. B182: 21 reactions and 23 genes.
The model assigns no subsystems; reactions are grouped by the KEGG pathway of their KEGG reaction, so a group may be only a fragment of its pathway. Arrows are two-way because the pipeline did not curate directions.

1. Succinate-semialdehyde:NADP+ oxidoreductase, EC 1.2.1.16, 1.2.1.79
   2 H(+) + succinate(2-) + NADPH ⇌ 4-oxobutanoate + H2O + NADP(+)  (intracellular)
   Genes: SU5_03276 or SU5_0563 or MetaCyc_GH9O_1777_MONOMER or MetaCyc_GH9O_3459_MONOMER

2. 5-carboxymethyl-2-hydroxymuconic-semialdehyde:NADP+ oxidoreductase, EC 1.1.1.312, 1.2.1.45
   H(+) + H(+) + (3E)-5-oxopent-3-ene-1,2,5-tricarboxylate + NADPH ⇌ 5-Carboxymethyl-2-hydroxymuconic semialdehyde + H2O + NADP(+)  (intracellular)
   Genes: SU5_01733

3. 3,4-Dihydroxyphenylacetate:oxygen 2,3-oxidoreductase (decyclizing), EC 1.13.11.15
   H(+) + 5-Carboxymethyl-2-hydroxymuconic semialdehyde ⇌ dioxygen + (3,4-dihydroxyphenyl)acetate  (intracellular)
   Genes: SU5_01734

4. 4-hydroxyphenylacetate,NADH:oxygen oxidoreductase (3-hydroxylating), EC 1.14.14.9
   H2O + (3,4-dihydroxyphenyl)acetate + NAD(+) ⇌ H(+) + NADH(2-) + dioxygen + 4-hydroxyphenylacetate  (intracellular)
   Genes: SU5_01729 or SU5_01730

5. Succinate-semialdehyde:NAD+ oxidoreductase, EC 1.2.1.16, 1.2.1.24
   2 H(+) + NADH(2-) + succinate(2-) ⇌ 4-oxobutanoate + H2O + NAD(+)  (intracellular)
   Genes: SU5_03276 or SU5_0563

6. 3,4-dihydroxyphenylethyleneglycol:NAD+ oxidoreductase, EC 1.1.1.1
   3,4-dihydroxyphenylethyleneglycol + NAD(+) ⇌ H(+) + NADH(2-) + 3,4-dihydroxymandelaldehyde  (intracellular)
   Genes: SU5_02180 or SU5_02239 or SU5_02356 or MetaCyc_GH9O_1491_MONOMER or MetaCyc_GH9O_1728_MONOMER or MetaCyc_GH9O_2684_MONOMER

7. 3-Hydroxyphenylacetate,NADH:oxygen oxidoreductase (3-hydroxylating), EC 1.14.14.9
   H2O + (3,4-dihydroxyphenyl)acetate + NAD(+) ⇌ H(+) + NADH(2-) + 3-hydroxyphenylacetate + dioxygen  (intracellular)
   Genes: SU5_01729 or SU5_01730

8. 5-carboxymethyl-2-hydroxymuconic-semialdehyde:NAD+ oxidoreductase, EC 1.1.1.312, 1.2.1.45, 1.2.1.60
   2 H(+) + NADH(2-) + (3E)-5-oxopent-3-ene-1,2,5-tricarboxylate ⇌ 5-Carboxymethyl-2-hydroxymuconic semialdehyde + H2O + NAD(+)  (intracellular)
   Genes: SU5_01733

9. 4-Hydroxyphenylethanol:NAD+ oxidoreductase, EC 1.1.1.1, 1.1.1.90
   H(+) + NADH(2-) + (4-hydroxyphenyl)acetaldehyde ⇌ 2-(4-hydroxyphenyl)ethanol + NAD(+)  (intracellular)
   Genes: MetaCyc_GH9O_1491_MONOMER or MetaCyc_GH9O_1728_MONOMER or MetaCyc_GH9O_2684_MONOMER

10. Gentisate:oxygen 1,2-oxidoreductase (decyclizing), EC 1.13.11.4
   H(+) + 3-maleylpyruvate ⇌ dioxygen + 2,5-dihydroxybenzoate  (intracellular)
   Genes: SU5_02770

11. L-Tyrosine:oxygen oxidoreductase (deaminating), EC 1.4.3.2
   H(+) + H2O + dioxygen + L-tyrosine zwitterion ⇌ H(+) + NH4(+) + 3-(4-hydroxyphenyl)pyruvate + hydrogen peroxide  (intracellular)
   Genes: SU5_02667 or SU5_0323

12. L-tyrosine:2-oxoglutarate aminotransferase, EC 2.6.1.1, 2.6.1.5, 2.6.1.57, 2.6.1.9
   2-oxoglutarate + L-tyrosine zwitterion ⇌ 3-(4-hydroxyphenyl)pyruvate + L-glutamate  (intracellular)
   Genes: SU5_02667 or SU5_0323

13. L-tyrosine:pyruvate aminotransferase, EC 2.6.1.58
   pyruvate + L-tyrosine zwitterion ⇌ 3-(4-hydroxyphenyl)pyruvate + L-alanine zwitterion  (intracellular)
   Genes: SU5_02667 or SU5_0323

14. 4-hydroxy-2-oxo-heptandioate succinate semialdehyde-lyase (pyruvate-forming), EC 4.1.2.-, 4.1.2.n4
   4-oxobutanoate + pyruvate ⇌ 4-hydroxy-2-ketopimelate  (intracellular)
   Genes: SU5_01737

15. R04895, EC 4.2.1.-
   2-oxohept-3-enedioate + H2O ⇌ 4-hydroxy-2-ketopimelate  (intracellular)
   Genes: SU5_01736

16. R04131, EC 4.2.1.-
   H2O + 2-Oxohept-3-enedioate ⇌ 4-hydroxy-2-ketopimelate  (intracellular)
   Genes: SU5_01736

17. 3-Maleylpyruvate cis-trans-isomerase, EC 5.2.1.2, 5.2.1.4
   3-maleylpyruvate ⇌ 3-fumarylpyruvate  (intracellular)
   Genes: SU5_02768

18. 3-fumarylpyruvate fumarylhydrolase, EC 3.7.1.-, 3.7.1.20, 3.7.1.5
   H2O + 3-fumarylpyruvate ⇌ H(+) + pyruvate + fumarate(2-)  (intracellular)
   Genes: SU5_02769

19. 5-Carboxymethyl-2-hydroxymuconate delta2,delta4-2-oxo,delta3-isomerase, EC 5.3.3.10
   (3E)-5-oxopent-3-ene-1,2,5-tricarboxylate ⇌ 5-Carboxy-2-oxohept-3-enedioate  (intracellular)
   Genes: SU5_01735

20. 5-oxopent-3-ene-1,2,5-tricarboxylate carboxy-lyase, EC 4.1.1.68
   H(+) + 5-Carboxy-2-oxohept-3-enedioate ⇌ CO(2) + 2-oxohept-3-enedioate  (intracellular)
   Genes: SU5_01732

21. R04134, EC 5.3.3.-
   2-oxohept-3-enedioate ⇌ 2-Oxohept-3-enedioate  (intracellular)
   Genes: SU5_01732

Genes: SU5_03276, SU5_0563, MetaCyc_GH9O_1777_MONOMER, MetaCyc_GH9O_3459_MONOMER, SU5_02180, SU5_02239, SU5_02356, MetaCyc_GH9O_1491_MONOMER, MetaCyc_GH9O_1728_MONOMER, MetaCyc_GH9O_2684_MONOMER, SU5_02768, SU5_02770, SU5_01734, SU5_01729, SU5_01730, SU5_01735, SU5_01732, SU5_01736, SU5_01737, SU5_01733, SU5_02667, SU5_0323, SU5_02769

Subsystem: Tyrosine metabolism